Bacteroides ovatus SD CMC 3f (cgj-tang/MAMBO_MCMC_run): Aminosugar metabolism
Organism: Bacteroides ovatus SD CMC 3f
4 reactions and 6 genes.
The model file names no subsystems; reactions are grouped by the subsystem or pathway that their identifiers have in BiGG, VMH, KEGG or MetaCyc, so a group may be only a fragment of its pathway.

1. N-acetylglucosamine 2-epimerase, EC 5.1.3.8
   N-acetyl-D-glucosamine ⇌ N-acetyl-D-mannosamine  (cytosol)
   Genes: 0000000.0.peg.719 [g34] or 0000000.0.peg.744 [g35]

2. UDP-N-acetyl-D-glucosamine 2-epimerase (Hydrolysis), EC 5.1.3.14
   H2O + UDP-N-acetyl-alpha-D-glucosamine(2-) ⇌ N-acetyl-D-mannosamine + H+ + UDP  (cytosol)
   Genes: 0000000.0.peg.1695 [g743] or 0000000.0.peg.4369 [g744]

3. CDPglucose 4,6-hydro-lyase, EC 4.2.1.45
   CDPglucose → CDP-4-dehydro-6-deoxy-D-glucose + H2O  (cytosol)
   Genes: 0000000.0.peg.1622 [g188]

4. UDP-N-acetylglucosamine 1-carboxyvinyltransferase (EC 2.5.1.7)
   Phosphoenolpyruvate + UDP-N-acetyl-alpha-D-glucosamine(2-) ⇌ phosphate + UDP-N-acetyl-3-O-(1-carboxyvinyl)-D-glucosamine  (cytosol)
   Genes: 0000000.0.peg.1363 [g754]

Genes: 0000000.0.peg.719, 0000000.0.peg.744, 0000000.0.peg.1622, 0000000.0.peg.1695, 0000000.0.peg.4369, 0000000.0.peg.1363